iAF692-pyruvate (desmondlun/MOST): Central Metabolism
Organism: an organism or community that the file does not name
12 reactions.
The model file names no subsystems; reactions are grouped by the subsystem or pathway that their identifiers have in BiGG, VMH, KEGG or MetaCyc, so a group may be only a fragment of its pathway.

reaction | equation | compartment | EC | gene rule | PMID
ALCD20y: alcohol dehydrogenase 2-propanol NADP | 2-Propanol + NADP+ <-> Acetone + H+ + NADPH | cytosol | 1.1.1.80 | - | -
VOR: 2-oxoisovalerate ferredoxin reductase | 3-Methyl-2-oxobutanoate + CoA + 2 ferredoxin oxidized 2 4Fe-4S <-> CO2 + 2 ferredoxin reduced 2 4Fe-4S + H+ + Isobutyryl-CoA | cytosol | - | - | -
POR2: pyruvate synthase | CoA + 2 ferredoxin oxidized 2 4Fe-4S + Pyruvate <-> Acetyl-CoA + CO2 + 2 ferredoxin reduced 2 4Fe-4S + H+ | cytosol | - | - | -
POR3: pyruvate synthase | 2-Oxobutanoate + CoA + 2 ferredoxin oxidized 2 4Fe-4S <-> CO2 + 2 ferredoxin reduced 2 4Fe-4S + H+ + Propanoyl-CoA | cytosol | - | - | -
HSPMS: homospermidine synthase | 2 Putrescine -> sym-Homospermidine + Ammonium | cytosol | 2.5.1.44 | - | -
G6PDH3: glucose 6-phosphate dehydrogenase F420-Dependent | coenzyme ferredoxin 420-2 oxidized + D-Glucose 6-phosphate -> 6-phospho-D-glucono-1 5-lactone + coenzyme ferredoxin 420-2 reduced | cytosol | - | - | -
PPDK: Pyruvate phosphate dikinase. | ATP + Phosphate + Pyruvate -> AMP + H+ + Phosphoenolpyruvate + Diphosphate | cytosol | 2.7.9.1 | - | -
2PGK: 2-phosphoglycerate kinase | D-Glycerate 2-phosphate + ATP -> 2 3-Disphospho-D-glycerate + ADP + H+ | cytosol | 2.7.2.- | - | -
CDPGS: cyclic 2 3-diphosphoglycerate synthase | 2 3-Disphospho-D-glycerate + ATP + H+ -> ADP + Cyclic 2 3-bisphospho-D-glycerate + Phosphate | cytosol | 4.6.1.- | - | -
CDPGH: cyclic 2 3-diphosphoglycerate hydrolase | Cyclic 2 3-bisphospho-D-glycerate + H2O -> 2 3-Disphospho-D-glycerate + 2 H+ | cytosol | - | - | -
RBPC: ribulose-bisphosphate carboxylase | CO2 + H2O + D-Ribulose 1 5-bisphosphate -> 2 3-Phospho-D-glycerate + 2 H+ | cytosol | 4.1.1.39 | - | -
INS2D: inositol 2-dehydrogenase | myo-Inositol + NAD+ -> 2-Inosose + H+ + NADH | cytosol | 1.1.1.18 | - | -